One subsystem of 260223_iJN1463_updated_6 (AzizBenA/iJN1463_plastic_producer), a genome-scale metabolic model of Pseudomonas putida KT2440: 9 reactions and 17 genes.
The model file names no subsystems; reactions are grouped by the subsystem or pathway that their identifiers have in BiGG, VMH, KEGG or MetaCyc, so a group may be only a fragment of its pathway.

1. Fumarase, EC 4.2.1.2
   Fumarate + H2O <-> L-Malate  (cytosol)
   Genes: fumC-I or fumC-II or PP_0897
   Rhea 12463, 12461; KEGG R01082; MetaNetX MNXR99705

2. Malate dehydrogenase, EC 1.1.1.37, 1.1.1.299
   L-Malate + NAD+ <-> H+ + NADH + Oxaloacetate  (cytosol)
   Genes: mdh
   Rhea 21432, 21433; KEGG R00342; MetaNetX MNXR101439

3. Citrate synthase, EC 2.3.3.16, 2.3.3.1, 2.3.3.3
   Acetyl-CoA + H2O + Oxaloacetate -> Citrate + CoA + H+  (cytosol)
   Genes: gltA
   Rhea 16847, 16846; KEGG R00351; MetaNetX MNXR96920

4. Aconitase (half-reaction A, Citrate hydro-lyase), EC 4.2.1.3
   Citrate <-> Cis-Aconitate + H2O  (cytosol)
   Genes: acnA-I or acnB
   Rhea 10230, 10229; KEGG R01325; MetaNetX MNXR95386

5. Aconitase (half-reaction B, Isocitrate hydro-lyase), EC 4.2.1.3
   Cis-Aconitate + H2O <-> Isocitrate  (cytosol)
   Genes: acnB or acnA-I
   Rhea 22145, 22144; KEGG R01900; MetaNetX MNXR95387

6. Isocitrate dehydrogenase (NADP), EC 1.1.1.42
   Isocitrate + NADP+ -> 2-Oxoglutarate + CO2 + NADPH  (cytosol)
   Genes: idh or icd
   Rhea 19629, 19630; KEGG R00267; MetaNetX MNXR100781

7. 2-Oxogluterate dehydrogenase, EC 1.2.1.52, 2.3.1.61, 1.8.1.4, 1.2.4.2
   2-Oxoglutarate + CoA + NAD+ -> CO2 + NADH + Succinyl-CoA  (cytosol)
   Genes: sucA and sucB and lpdG
   Rhea 27789, 27788; KEGG R08549; MetaNetX MNXR95655

8. Succinyl-CoA synthetase (ADP-forming), EC 6.2.1.5
   ADP + Phosphate + Succinyl-CoA -> ATP + CoA + Succinate  (cytosol)
   Genes: sucC and sucD
   Rhea 17664, 17663; KEGG R00405; MetaNetX MNXR104635

9. Malate dehydrogenase (ubiquinone 8 as acceptor)
   L-Malate + Ubiquinone-8 -> Oxaloacetate + Ubiquinol-8  (cytosol)
   Genes: mqo-I or mqo-II or mqo-III
   Rhea 29084, 29086; MetaNetX MNXR101440

Subsystem: Citric Acid Cycle